Pathway: Protein export - Moraxella sp. DOX410
KEGG pathway mow03060
Organism: Moraxella sp. DOX410 (Prokaryotes > Bacteria > other Gammaproteobacteria > Moraxella)
Genes are placed on KEGG's reference pathway by orthology. The organism may not use every step.
Only part of this genome's gene assignments is listed here.
Class: Genetic Information Processing > Folding, sorting and degradation

[Genes]
- secA (RNZ41_02530): preprotein translocase subunit SecA [K03070; EC 7.4.2.8]
- secB (RNZ41_03915): preprotein translocase subunit SecB [K03071]
- secE (RNZ41_08130): preprotein translocase subunit SecE [K03073]
- secF (RNZ41_05620): preprotein translocase subunit SecF [K03074]
- secG (RNZ41_01110): preprotein translocase subunit SecG [K03075]
- secY (RNZ41_02375): preprotein translocase subunit SecY [K03076]
- lepB (RNZ41_00925): signal peptidase I [K03100; EC 3.4.21.89]
- lspA (RNZ41_02760): signal peptidase II [K03101; EC 3.4.23.36]
- ffh (RNZ41_01570): signal recognition particle subunit SRP54 [K03106; EC 3.6.5.4]
- ftsY (RNZ41_06595): fused signal recognition particle receptor [K03110]
- tatA (RNZ41_09590): sec-independent protein translocase protein TatA [K03116]
- tatA (RNZ41_11435): sec-independent protein translocase protein TatA [K03116]
- tatB (RNZ41_09595): sec-independent protein translocase protein TatB [K03117]
- tatB (RNZ41_11440): sec-independent protein translocase protein TatB [K03117]
- tatC (RNZ41_09600): sec-independent protein translocase protein TatC [K03118]
- tatC (RNZ41_11445): sec-independent protein translocase protein TatC [K03118]
- yajC (RNZ41_05610): preprotein translocase subunit YajC [K03210]
- yidC (RNZ41_00015): YidC/Oxa1 family membrane protein insertase [K03217]
